One subsystem of output_orthofinder_from_IAI1 (PaulineGHG/aucomana), a genome-scale metabolic model of an organism or community that the file does not name: 3 reactions and 4 genes.

1. 5-methyltetrahydropteroyltriglutamate- homocysteine S-methyltransferase
   seleno-L-homocysteine + 5-methyltetrahydropteroyl tri-L-glutamate => L-selenomethionine + tetrahydropteroyl tri-L-glutamate  (cytosol)
   Genes: EcHS_A4053

2. serine acetyltransferase
   L-serine + acetyl-CoA => O-acetyl-L-serine + CoA  (cytosol)
   Genes: EcHS_A3819

3. cysteine synthase B (O-acetylserine sulfhydrolase B)
   O-acetyl-L-serine + hydrogen selenide => L-selenocysteine + acetate + H+  (cytosol)
   Genes: (EcHS_A2549) or (EcHS_A2557)

Genes: EcHS_A2549, EcHS_A2557, EcHS_A4053, EcHS_A3819

Subsystem: seleno-amino acid biosynthesis (plants)